# Cardiolipin Biosynthesis CL(i-12:0/13:0/18:2(9Z,11Z)/22:0) (SMP0227987)

Organism: Homo sapiens
Category: Metabolite Pathway / Metabolic

## Reactions among these elements
1. Dihydroxyacetone phosphate + NADH => Glycerol 3-phosphate + NAD; catalyst: Glycerol-3-phosphate dehydrogenase [NAD(+)], cytoplasmic (GPD1)
2. Isododecanoyl-CoA + Glycerol 3-phosphate => Coenzyme A + LysoPA(i-12:0/0:0); catalyst: Glycerol-3-phosphate acyltransferase (GPAM)

## Proteins
Glycerol-3-phosphate dehydrogenase [NAD(+)], cytoplasmic (GPD1, P21695); 1-Acyl-sn-glycerol-3-phosphate acyltransferase epsilon (AGPAT5, Q9NUQ2); Phosphatidate cytidylyltransferase 2 (CDS2, O95674); CDP-diacylglycerol--glycerol-3-phosphate 3-phosphatidyltransferase, mitochondrial (PGS1, Q32NB8); Phosphatidylglycerophosphatase and protein-tyrosine phosphatase 1 (PTPMT1, Q8WUK0); Cardiolipin synthase (CRLS1, Q9UJA2); Glycerol-3-phosphate acyltransferase

## Genes in the diagram
GPAM

## Metabolites
Coenzyme A; Cytidine monophosphate; Cytidine triphosphate; Dihydroxyacetone phosphate; Glycerol 3-phosphate; Hydrogen Ion; Isododecanoyl-CoA; LysoPA(i-12:0/0:0); NAD; NADH; PG(16:0/16:0); Phosphate; Pyrophosphate; Tridecanoyl-CoA; Water

## Description
Cardiolipin (CL) is an important component of the inner mitochondrial membrane where it constitutes about 20% of the total lipid composition. It is essential for the optimal function of numerous enzymes that are involved in mitochondrial energy metabolism (Wikipedia). Cardiolipin biosynthesis occurs mainly in the mitochondria, but there also exists an alternative synthesis route for CDP-diacylglycerol that takes place in the endoplasmic reticulum. This second route may supplement this pathway. All membrane-localized enzymes are coloured dark green in the image. First, dihydroxyacetone phosphate (or glycerone phosphate) from glycolysis is used by the cytosolic enzyme glycerol-3-phosphate dehydrogenase [NAD(+)] to synthesize sn-glycerol 3-phosphate. Second, the mitochondrial outer membrane enzyme glycerol-3-phosphate acyltransferase esterifies an acyl-group to the sn-1 position of sn-glycerol 3-phosphate to form 1-acyl-sn-glycerol 3-phosphate (lysophosphatidic acid or LPA). Third, the enzyme 1-acyl-sn-glycerol-3-phosphate acyltransferase converts LPA into phosphatidic acid (PA or 1,2-diacyl-sn-glycerol 3-phosphate) by esterifying an acyl-group to the sn-2 position of the glycerol backbone. PA is then transferred to the inner mitochondrial membrane to continue cardiolipin synthesis. Fourth, magnesium-dependent phosphatidate cytidylyltransferase catalyzes the conversion of PA into CDP-diacylglycerol. Fifth, CDP-diacylglycerol--glycerol-3-phosphate 3-phosphatidyltransferase synthesizes phosphatidylglycerophosphate (PGP). Sixth, phosphatidylglycerophosphatase and protein-tyrosine phosphatase dephosphorylates PGP to form phosphatidylglycerol (PG). Last, cardiolipin synthase catalyzes the synthesis of cardiolipin by transferring a phosphatidyl group from a second CDP-diacylglycerol to PG. It requires a divalent metal cation cofactor.

## References
PMID 16678169, PMID 21173190, PMID 22409430, PMID 18238778, PMID 24549054, PMID 7772607, PMID 14702039, PMID 17974005